# Citrate cycle (TCA cycle) - Wolbachia endosymbiont of Litomosoides sigmodontis
KEGG pathway wel00020
Organism: Wolbachia endosymbiont of Litomosoides sigmodontis (Prokaryotes > Bacteria > Alphaproteobacteria > Wolbachia)
Derived from the reference map by orthology, which does not show that the pathway is active here.
Class: Metabolism > Carbohydrate metabolism

The citrate cycle (TCA cycle, Krebs cycle) is an important aerobic pathway for the final steps of the oxidation of carbohydrates and fatty acids. The cycle starts with acetyl-CoA, the activated form of acetate, derived from glycolysis and pyruvate oxidation for carbohydrates and from beta oxidation of fatty acids. The two-carbon acetyl group in acetyl-CoA is transferred to the four-carbon compound of oxaloacetate to form the six-carbon compound of citrate. In a series of reactions two carbons in citrate are oxidized to CO2 and the reaction pathway supplies NADH for use in the oxidative phosphorylation and other metabolic processes. The pathway also supplies important precursor metabolites including 2-oxoglutarate. At the end of the cycle the remaining four-carbon part is transformed back to oxaloacetate. According to the genome sequence data, many organisms seem to lack genes for the full cycle, but contain genes for specific segments.

Citrate cycle (TCA cycle, Krebs cycle) (module M00009, complete in this genome):
1. Acetyl-CoA + Oxaloacetate <=> Citrate. Citrate + CoA <=> Acetyl-CoA + H2O + Oxaloacetate (R00351, EC 2.3.3.1). Catalysed by citrate synthase: GOY07_03445.
2. Citrate <=> Isocitrate. Citrate <=> cis-Aconitate + H2O (R01325, EC 4.2.1.3). Catalysed by aconitate hydratase: acnA (GOY07_02305). Then: Isocitrate <=> cis-Aconitate + H2O (R01900, EC 4.2.1.3). Catalysed by aconitate hydratase: acnA. Alternatively: Citrate <=> Isocitrate (R01324, EC 4.2.1.3). Catalysed by aconitate hydratase: acnA.
3. Isocitrate => 2-Oxoglutarate. Isocitrate + NADP+ <=> Oxalosuccinate + NADPH + H+ (R01899, EC 1.1.1.42). Catalysed by isocitrate dehydrogenase: icd (GOY07_00640). Then: Oxalosuccinate <=> 2-Oxoglutarate + CO2 (R00268, EC 1.1.1.42). Catalysed by isocitrate dehydrogenase: icd. Alternatively: Isocitrate + NADP+ <=> 2-Oxoglutarate + CO2 + NADPH + H+ (R00267, EC 1.1.1.42). Catalysed by isocitrate dehydrogenase: icd.
4. 2-Oxoglutarate + Enzyme N6-(lipoyl)lysine => [Dihydrolipoyllysine-residue succinyltransferase] S-succinyldihydrolipoyllysine. 2-Oxoglutarate + Thiamin diphosphate <=> 3-Carboxy-1-hydroxypropyl-ThPP + CO2 (R00621, EC 1.2.4.2). Catalysed by 2-oxoglutarate dehydrogenase E1 component: GOY07_03830. Then: 3-Carboxy-1-hydroxypropyl-ThPP + Enzyme N6-(lipoyl)lysine <=> [Dihydrolipoyllysine-residue succinyltransferase] S-succinyldihydrolipoyllysine + Thiamin diphosphate (R03316, EC 1.2.4.2). Catalysed by 2-oxoglutarate dehydrogenase E1 component: GOY07_03830. Alternatively: 2-Oxoglutarate + Enzyme N6-(lipoyl)lysine <=> [Dihydrolipoyllysine-residue succinyltransferase] S-succinyldihydrolipoyllysine + CO2 (R01700, EC 1.2.4.2). Catalysed by 2-oxoglutarate dehydrogenase E1 component: GOY07_03830.
5. [Dihydrolipoyllysine-residue succinyltransferase] S-succinyldihydrolipoyllysine <=> Succinyl-CoA + Enzyme N6-(dihydrolipoyl)lysine. Succinyl-CoA + Enzyme N6-(dihydrolipoyl)lysine <=> CoA + [Dihydrolipoyllysine-residue succinyltransferase] S-succinyldihydrolipoyllysine (R02570, EC 2.3.1.61). Catalysed by 2-oxoglutarate dehydrogenase E2 component (dihydrolipoamide succinyltransferase): odhB (GOY07_01000).
6. Enzyme N6-(dihydrolipoyl)lysine <=> Enzyme N6-(lipoyl)lysine. Enzyme N6-(dihydrolipoyl)lysine + NAD+ <=> Enzyme N6-(lipoyl)lysine + NADH + H+ (R07618, EC 1.8.1.4). Catalysed by dihydrolipoyl dehydrogenase: lpdA (GOY07_00925), lpdA (GOY07_00935).
7. Succinyl-CoA <=> Succinate. ATP + Succinate + CoA <=> ADP + Orthophosphate + Succinyl-CoA (R00405, EC 6.2.1.5). Catalysed by succinyl-CoA synthetase alpha subunit: sucD (GOY07_00490); succinyl-CoA synthetase beta subunit: sucC (GOY07_00485).
8. Succinate <=> Fumarate. Quinone + Succinate <=> Hydroquinone + Fumarate (R02164, EC 1.3.5.1). Catalysed by succinate dehydrogenase flavoprotein subunit: GOY07_03315; succinate dehydrogenase iron-sulfur subunit: sdhB (GOY07_03790); succinate dehydrogenase cytochrome b subunit: sdhC (GOY07_01710); succinate dehydrogenase membrane anchor subunit: sdhD (GOY07_01715).
9. Fumarate <=> (S)-Malate. (S)-Malate <=> Fumarate + H2O (R01082, EC 4.2.1.2). Catalysed by fumarate hydratase, class II: fumC (GOY07_04080).
10. (S)-Malate <=> Oxaloacetate. (S)-Malate + NAD+ <=> Oxaloacetate + NADH + H+ (R00342, EC 1.1.1.37). Catalysed by malate dehydrogenase: mdh (GOY07_00100).

Pyruvate oxidation, pyruvate => acetyl-CoA (module M00307, complete in this genome):
1. Pyruvate + Thiamin diphosphate => 2-(alpha-Hydroxyethyl)thiamine diphosphate. Pyruvate + Thiamin diphosphate <=> 2-(alpha-Hydroxyethyl)thiamine diphosphate + CO2 (R00014, EC 1.2.4.1). Catalysed by pyruvate dehydrogenase E1 component subunit alpha: pdhA (GOY07_02205); pyruvate dehydrogenase E1 component subunit beta: GOY07_01745.
2. 2-(alpha-Hydroxyethyl)thiamine diphosphate + Enzyme N6-(lipoyl)lysine <=> [Dihydrolipoyllysine-residue acetyltransferase] S-acetyldihydrolipoyllysine + Thiamin diphosphate (R03270, EC 1.2.4.1). Catalysed by pyruvate dehydrogenase E1 component subunit alpha: pdhA; pyruvate dehydrogenase E1 component subunit beta: GOY07_01745.
3. [Dihydrolipoyllysine-residue acetyltransferase] S-acetyldihydrolipoyllysine <=> Acetyl-CoA + Enzyme N6-(dihydrolipoyl)lysine. Acetyl-CoA + Enzyme N6-(dihydrolipoyl)lysine <=> CoA + [Dihydrolipoyllysine-residue acetyltransferase] S-acetyldihydrolipoyllysine (R02569, EC 2.3.1.12). Catalysed by pyruvate dehydrogenase E2 component (dihydrolipoyllysine-residue acetyltransferase): GOY07_03510.
* Alternative to steps 1-3: Pyruvate => Acetyl-CoA. Pyruvate + CoA + NAD+ <=> Acetyl-CoA + CO2 + NADH + H+ (R00209, EC 1.2.1.104). Catalysed by pyruvate dehydrogenase E1 component subunit alpha: pdhA; pyruvate dehydrogenase E1 component subunit beta: GOY07_01745; dihydrolipoyl dehydrogenase: lpdA; pyruvate dehydrogenase E2 component (dihydrolipoyllysine-residue acetyltransferase): GOY07_03510.
4. Enzyme N6-(dihydrolipoyl)lysine <=> Enzyme N6-(lipoyl)lysine. Reaction R07618 (lpdA), as in step 6 of module M00009.

Compounds on the reference map, across all species:
Pyruvate; Acetyl-CoA; 2-Oxoglutarate; Oxaloacetate; Succinate; Thiamin diphosphate; Phosphoenolpyruvate; Succinyl-CoA; Fumarate; (S)-Malate; Citrate; Isocitrate; cis-Aconitate; 2-(alpha-Hydroxyethyl)thiamine diphosphate; Oxalosuccinate; 3-Carboxy-1-hydroxypropyl-ThPP; Enzyme N6-(lipoyl)lysine; Enzyme N6-(dihydrolipoyl)lysine; [Dihydrolipoyllysine-residue succinyltransferase] S-succinyldihydrolipoyllysine; [Dihydrolipoyllysine-residue acetyltransferase] S-acetyldihydrolipoyllysine

Modules complete in this genome:
* Citrate cycle, first carbon oxidation, oxaloacetate => 2-oxoglutarate (M00010)
* Citrate cycle, second carbon oxidation, 2-oxoglutarate => oxaloacetate (M00011)
* Citrate cycle (TCA cycle, Krebs cycle) (M00009)
* Pyruvate oxidation, pyruvate => acetyl-CoA (M00307)

Related pathways:
* Glycolysis / Gluconeogenesis; Fatty acid biosynthesis; Oxidative phosphorylation; Arginine biosynthesis; Alanine, aspartate and glutamate metabolism; Valine, leucine and isoleucine degradation; D-Amino acid metabolism; Glyoxylate and dicarboxylate metabolism
